dissimilatory sulfate reduction I (to hydrogen sufide)) in an organism or community that the file does not name
Subsystem of 2775506928_genes (wtscott31/megasphaera-mjr8396c-gem), a genome-scale metabolic model of an organism or community that the file does not name. It holds 4 reactions and 5 genes.

1. ATP:sulfate adenylyltransferase (rxn00379_c0), EC 2.7.7.4
   ATP + Sulfate <=> PPi + APS  (cytosol)
   Genes: 2776383008 and 2776383009

2. AMP,sulfite:acceptor oxidoreductase (adenosine-5'-phosphosulfate-forming) (rxn11934_c0), EC 1.8.99.2
   APS + FADH2 => 2 H+ + AMP + FAD + Sulfite  (cytosol)
   Genes: 2776383006

3. dissimilatory sufite reductase (rxn90127_c0)
   3 H+ + NADH + Sulfite + [DsrC]-dithiol-c0 => 3 H2O + NAD + [DsrC]-trisulfide-c0  (cytosol)
   Genes: 2776383010 and 2776383011

4. ATP:selenate adenylyltransferase (rxn03373_c0), EC 2.7.7.4
   ATP + Selenate => PPi + H+ + Adenylylselenate  (cytosol)
   Genes: 2776383008 and 2776383009

Genes: 2776383008, 2776383009, 2776383006, 2776383010, 2776383011